SRR9220233.asm1 (Gibbons-Lab/2021_microbiome_course_data): Valine, leucine, and isoleucine metabolism
Organism: an organism or community that the file does not name
19 reactions and 15 genes.
The model file names no subsystems; reactions are grouped by the subsystem or pathway that their identifiers have in BiGG, VMH, KEGG or MetaCyc, so a group may be only a fragment of its pathway.

reaction | equation | compartment | EC | gene rule | PMID
ACOADH2: Acyl CoA dehydrogenase  isobutyryl CoA | 2 Isobutyryl-CoA + O2 -> 2 2-Methylprop-2-enoyl-CoA + 2 H2O | cytosol | 1.3.99.2 | - | -
DHAD1: Dihydroxy-acid dehydratase (2,3-dihydroxy-3-methylbutanoate) | (R)-2,3-Dihydroxy-3-methylbutanoate -> 3-Methyl-2-oxobutanoate + H2O | cytosol | 4.2.1.9 | k141_12_84 | -
IPPS: 2-isopropylmalate synthase | 3-Methyl-2-oxobutanoate + Acetyl-CoA + H2O -> 3-Carboxy-3-hydroxy-4-methylpentanoate + CoA + H+ | cytosol | 2.3.3.13 | k141_20_354 | -
IPPMIb: 2-isopropylmalate hydratase | 2-Isopropylmaleate + H2O <-> 3-Carboxy-3-hydroxy-4-methylpentanoate | cytosol | 4.2.1.33 | k141_20_315 or k141_20_316 or (k141_20_315 and k141_20_316) | -
VALTA: Valine transaminase | 2-Oxoglutarate + L-Valine <-> 3-Methyl-2-oxobutanoate + L-Glutamate | cytosol | 2.6.1.42, 2.6.1.6 | k141_12_311 | -
VPAMTr: Valine-pyruvate aminotransferase | 3-Methyl-2-oxobutanoate + L-Alanine <-> Pyruvate + L-Valine | cytosol | 2.6.1.66 | k141_17_260 | -
ACHBS: 2-aceto-2-hydroxybutanoate synthase | 2-Oxobutanoate + H+ + Pyruvate -> (S)-2-Aceto-2-hydroxybutanoate + CO2 | cytosol | 2.2.1.6 | k141_20_278 or k141_20_279 or (k141_20_278 and k141_20_279) | -
KARA2: Ketol-acid reductoisomerase (2-Acetolactate) | (S)-2-Aceto-2-hydroxybutanoate + H+ + NADPH <-> (R)-2,3-Dihydroxy-3-methylpentanoate + NADP+ | cytosol | 1.1.1.86 | k141_20_439 or k141_20_440 | -
DHAD2: Dihydroxy-acid dehydratase (2,3-dihydroxy-3-methylpentanoate) | (R)-2,3-Dihydroxy-3-methylpentanoate -> (S)-3-Methyl-2-oxopentanoate + H2O | cytosol | 4.2.1.9 | k141_12_84 | -
ILETA: Isoleucine transaminase | 2-Oxoglutarate + L-Isoleucine <-> (S)-3-Methyl-2-oxopentanoate + L-Glutamate | cytosol | 2.6.1.42 | k141_12_311 | -
LEUTA: Leucine transaminase | 2-Oxoglutarate + L-Leucine <-> 4-Methyl-2-oxopentanoate + L-Glutamate | cytosol | 2.6.1.42, 2.6.1.6, 2.6.1.67 | k141_12_311 | -
ACLS: Acetolactate synthase | H+ + 2 Pyruvate -> (S)-2-Acetolactate + CO2 | cytosol | 2.2.1.6 | k141_20_278 or k141_20_279 or (k141_20_278 and k141_20_279) | -
KARA1: Ketol-acid reductoisomerase (2,3-dihydroxy-3-methylbutanoate) | (R)-2,3-Dihydroxy-3-methylbutanoate + NADP+ <-> (S)-2-Acetolactate + H+ + NADPH | cytosol | 1.1.1.383, 1.1.1.86 | k141_20_439 or k141_20_440 | -
IBHH | 2 methylbutyraldehyde + NADH <-> H+ + Isobutanol + NAD+ | cytosol | - | k141_20_171 or k141_20_84 | -
IPMD: 3-isopropylmalate dehydrogenase | 3-Carboxy-2-hydroxy-4-methylpentanoate + NAD+ -> 3-Carboxy-4-methyl-2-oxopentanoate + H+ + NADH | cytosol | 1.1.1.85 | k141_18_53 | -
OMCDC: 2-Oxo-4-methyl-3-carboxypentanoate decarboxylation | 3-Carboxy-4-methyl-2-oxopentanoate + H+ -> 4-Methyl-2-oxopentanoate + CO2 | cytosol | 1.1.1.85 | k141_18_53 (can also be spontaneous) | -
IPPMIa: 3-isopropylmalate dehydratase | 3-Carboxy-2-hydroxy-4-methylpentanoate <-> 2-Isopropylmaleate + H2O | cytosol | 4.2.1.33 | k141_20_315 or k141_20_316 or (k141_20_315 and k141_20_316) | -
THRD_L: L-threonine deaminase | L-Threonine -> 2-Oxobutanoate + Ammonium | cytosol | 4.3.1.19 | k141_11_4 or k141_12_209 or k141_20_278 or k141_20_279 | -
ilvg: Isoleucine biosynthesi step i | 2-Oxobutanoate + Hydroxy ethyl Thiamin diphosphate -> (S)-2-Aceto-2-hydroxybutanoate + Thiamine diphosphate | cytosol | - | k141_20_278 or (k141_20_278 and k141_20_279) | -